The Consensus Genome-Scale Metabolic Model of Yeast (rpazuki/Organisms-Of-Interest): Reactions with no subsystem (part 2 of 11)
Organism: an organism or community that the file does not name
2073 reactions and 842 genes.

reaction | equation | compartment | EC | gene rule | PMID
malate/beta-methylmalate synthase | glyoxylate + H2O + propionyl-CoA → CoA + H+ + (2R,3S)-3-methylmalate | cytoplasm | 2.3.3.- | - | -
(2R,3S)-3-methylmalate:NAD+ oxidoreductase | NAD + (2R,3S)-3-methylmalate → 2-oxobutanoate + CO2 + NADH | cytoplasm | 1.1.1.-, 1.1.1.85 | - | -
2-oxobutanoate transporter | 2-oxobutanoate [cytoplasm] ⇌ 2-oxobutanoate [mitochondrion] | several | - | - | -
O-Succinyl-L-homoserine succinate-lyase (deaminating; 2-oxobutanoate-forming) | H2O + O-succinyl-L-homoserine ⇌ 2-oxobutanoate + ammonium + H+ + succinate | cytoplasm | 2.5.1.48 | YML082W | -
2-aminobutanoate:2-oxoglutarate aminotransferase | 2-oxobutanoate + L-glutamate ⇌ 2-oxoglutarate + 2-aminobutanoate | cytoplasm | 2.6.1.42 | - | -
2-oxoglutarate transport | 2-oxoglutarate [cytoplasm] ⇌ 2-oxoglutarate [nucleus] | several | - | - | -
2-oxoglutarate transport | 2-oxoglutarate [extracellular] ⇌ 2-oxoglutarate [cytoplasm] | several | - | - | -
AKG transporter, peroxisome | 2-oxoglutarate [cytoplasm] ⇌ 2-oxoglutarate [peroxisome] | several | - | - | -
Deaminated glutathione amidase (dGSH amidase) (EC 3.5.1.-) (Nitrilase homolog 1) | H2O + N-(4-oxoglutarate)-L-cysteinylglycine ⇌ 2-oxoglutarate + L-cysteinylglycine | cytoplasm | 3.5.1.- | YJL126W | -
Monoamide of a dicarboxylic acid amidohydrolase | H2O + 2-Oxoglutaramate ⇌ 2-oxoglutarate + ammonium | cytoplasm | 3.5.1.3 | YHR104W or YHR104W | -
phosphoglycerate dehydrogenase | NAD + 2-hydroxyglutarate ⇌ 2-oxoglutarate + H+ + NADH | cytoplasm | 1.1.1.95 | - | -
beta-alanine:2-oxoglutarate aminotransferase | 2-oxoglutarate + beta-alanine ⇌ L-glutamate + 3-oxopropanoate | cytoplasm | 2.6.1.19, 2.6.1.55 | - | -
aspartate-glutamate transporter | L-aspartate [mitochondrion] + L-glutamate [cytoplasm] → L-aspartate [cytoplasm] + L-glutamate [mitochondrion] | several | - | YPR021C | 14622413
L-aspartate transport | H+ [extracellular] + L-aspartate [extracellular] ⇌ H+ [cytoplasm] + L-aspartate [cytoplasm] | several | - | YDR508C or YDR508C or YDR508C or YDR508C or YDR508C or YDR508C or YPL265W or YPL265W or YPL265W or YDR508C or YDR508C or YFL055W or YDR508C | -
aspartate-glutamate transporter | L-aspartate [cytoplasm] + L-glutamate [peroxisome] ⇌ L-aspartate [peroxisome] + L-glutamate [cytoplasm] | several | - | - | -
L-glutamate transport | L-glutamate [cytoplasm] → L-glutamate [mitochondrion] | several | - | YPR021C | 14622413
L-glutamate transport | H+ [extracellular] + L-glutamate [extracellular] ⇌ H+ [cytoplasm] + L-glutamate [cytoplasm] | several | - | YDR508C or YDR508C or YDR508C or YDR508C or YDR508C or YDR508C or YPL265W or YPL265W or YPL265W or YDR508C or YDR508C or YFL055W or YDR508C | -
L-glutamate transport | L-glutamate [cytoplasm] ⇌ L-glutamate [nucleus] | several | - | - | -
D-ribose 5-phosphate,D-glyceraldehyde 3-phosphate pyridoxal 5-phosphate-lyase (glutamine-hydrolyzing) | glyceraldehyde 3-phosphate + L-glutamine + aldehydo-D-ribose 5-phosphate ⇌ H+ + 3 H2O + L-glutamate + phosphate + pyridoxal 5'-phosphate | cytoplasm | 4.3.3.6, 3.5.1.2 | YMR095C | -
D-ribulose 5-phosphate,D-glyceraldehyde 3-phosphate pyridoxal 5-phosphate-lyase | D-ribulose 5-phosphate + glyceraldehyde 3-phosphate + L-glutamine ⇌ H+ + 3 H2O + L-glutamate + phosphate + pyridoxal 5'-phosphate | cytoplasm | 4.3.3.6, 3.5.1.2 | YNL333W | -
R07659 | 2-oxoglutarate + UDP-4-amino-4-deoxy-beta-L-arabinose ⇌ L-glutamate + UDP-beta-L-threo-pentopyranos-4-ulose | cytoplasm | 2.6.1.87 | Fusarium_graminearum@Seq_6024 | -
L-Cysteine:2-oxoglutarate aminotransferase | 2-oxoglutarate + L-cysteine ⇌ L-glutamate + 3-mercaptopyruvate | cytoplasm | 2.6.1.1, 2.6.1.3 | Fusarium_graminearum@Seq_1402 | -
3-sulfino-L-alanine:2-oxoglutarate aminotransferase | 2-oxoglutarate + 3-sulfino-L-alanine ⇌ L-glutamate + 3-sulfinylpyruvic acid | cytoplasm | 2.6.1.1 | Fusarium_graminearum@Seq_1402 | -
L-Aspartic acid:oxygen oxidoreductase (deaminating) | H2O + L-aspartate + oxygen → ammonium + hydrogen peroxide + oxaloacetate | cytoplasm | 3.2.1.108, 3.2.1.23 | Fusarium_graminearum@Seq_1473 or Fusarium_graminearum@Seq_4037 or Fusarium_graminearum@Seq_4499 or Fusarium_graminearum@Seq_9842 | -
threo-3-hydroxy-L-aspartate ammonia-lyase | Threo-3-hydroxy-L-aspartate ⇌ ammonium + oxaloacetate | cytoplasm | 4.3.1.16 | YKL218C or YKL218C | -
3-Oxopropanoate:NAD+ oxidoreductase (decarboxylating, CoA-acetylating) | CoA + NAD + 3-oxopropanoate → acetyl-CoA + CO2 + NADH | cytoplasm | 1.2.1.-, 1.2.1.18, 1.2.1.27 | Fusarium_graminearum@Seq_1888 or Fusarium_graminearum@Seq_8387 | -
3-oxopropanoate carboxy-lyase | H+ + 3-oxopropanoate → acetaldehyde + CO2 | cytoplasm | 4.1.1.-, 4.2.1.155 | - | -
"N6,N6,N6-Trimethyl-L-lysine,2-oxoglutarate:oxygen oxidoreductase (3-hydroxylating)" | 2-oxoglutarate + oxygen + N(6),N(6),N(6)-trimethyl-L-lysine → CO2 + succinate + 3-hydroxy-N(6),N(6),N(6)-trimethyl-L-lysine | cytoplasm | 1.14.11.8 | Ashbya_aceri@Seq_3604 | -
succinate transport | phosphate [mitochondrion] + succinate [cytoplasm] → phosphate [cytoplasm] + succinate [mitochondrion] | several | - | YLR348C | -
fumarate reductase | FADH2 + fumarate ⇌ FAD + succinate | mitochondrion | 1.3.1.6 | YJR051W or YJR051W | 22672422, 8946166, 9587404
succinate-fumarate transport | fumarate [mitochondrion] + succinate [cytoplasm] → fumarate [cytoplasm] + succinate [mitochondrion] | several | - | YJR095W | 9395087
formate transport | fumarate [extracellular] ⇌ fumarate [cytoplasm] | several | - | - | -
succinate transport | succinate [extracellular] ⇌ succinate [cytoplasm] | several | - | - | -
O4-succinyl-L-homoserine:hydrogen sulfide S-(3-amino-3-carboxypropyl)transferase; O-succinyl-L-homoserine succinate-lyase (adding hydrogen sulfide) | hydrogen sulfide + O-succinyl-L-homoserine ⇌ L-homocysteine + succinate | cytoplasm | 2.5.1.-, 2.5.1.48 | YML082W | -
succinyl-CoA:acetoacetate CoA-transferase | acetoacetate + succinyl-CoA ⇌ acetoacetyl-CoA + succinate | cytoplasm | 2.8.3.5 | Fusarium_graminearum@Seq_2026 or Fusarium_graminearum@Seq_5246 | -
(S)-3-Hydroxybutanoyl-CoA:DP+ oxidoreductase | acetoacetyl-CoA + H+ + NADPH → NADP(+) + (3S)-hydroxybutanoyl-CoA | cytoplasm | 1.1.1.157, 1.1.1.35 | Fusarium_graminearum@Seq_1380 or Fusarium_graminearum@Seq_2249 or Fusarium_graminearum@Seq_4309 or Fusarium_graminearum@Seq_9522 | -
(S)-3-Hydroxybutanoyl-CoA:DP+ oxidoreductase | NADP(+) + 3-hydroxybutanoyl-CoA ⇌ acetoacetyl-CoA + H+ + NADPH | cytoplasm | 3.5.5.1 | Fusarium_graminearum@Seq_1380 or Fusarium_graminearum@Seq_2249 or Fusarium_graminearum@Seq_4309 or Fusarium_graminearum@Seq_9522 | -
(R)-3-Hydroxybutanoyl-CoA:DP+ oxidoreductase | acetoacetyl-CoA + H+ + NADPH → NADP(+) + (R)-3-hydroxybutanoyl-CoA | cytoplasm | 1.1.1.36 | Fusarium_graminearum@Seq_10981 | -
p-Cumic alcohol:DP+ oxidoreductase | H2O + NADP(+) + betaine aldehyde ⇌ 2 H+ + NADPH + betaine | cytoplasm | 2.3.1.168 | Xylona_heveae@Seq_242 | -
p-cumic alcohol:D+ oxidoreductase | H2O + NAD + betaine aldehyde ⇌ 2 H+ + NADH + betaine | cytoplasm | 1.2.1.8 | Xylona_heveae@Seq_242 | -
"bromobenzene, DPH:oxygen oxidoreductase (RH-hydroxylating or -epoxidizing)" | H+ + NADPH + oxygen + bromobenzene ⇌ H2O + NADP(+) + Bromobenzene-3,4-oxide | cytoplasm | 3.2.1.31 | Fusarium_graminearum@Seq_3536 or Fusarium_graminearum@Seq_5397 or Fusarium_graminearum@Seq_7120 or Fusarium_graminearum@Seq_714 or Fusarium_graminearum@Seq_9032 | -
"bromobenzene, DPH:oxygen oxidoreductase (RH-hydroxylating or -epoxidizing)" | H+ + NADPH + oxygen + bromobenzene ⇌ H2O + NADP(+) + Bromobenzene-2,3-oxide | cytoplasm | 1.14.13.-, 1.14.14.1 | Fusarium_graminearum@Seq_3536 or Fusarium_graminearum@Seq_5397 or Fusarium_graminearum@Seq_7120 or Fusarium_graminearum@Seq_714 or Fusarium_graminearum@Seq_9032 | -
Bilirubin:DP+ oxidoreductase | NADP(+) + bilirubin ⇌ H+ + NADPH + biliverdin | cytoplasm | 1.3.1.24 | Fusarium_graminearum@Seq_11391 | -
Bilirubin:D+ oxidoreductase | NAD + bilirubin ⇌ H+ + NADH + biliverdin | cytoplasm | 1.2.1.27 | Fusarium_graminearum@Seq_11391 | -
FADH2:DP+ oxidoreductase | FAD + 2 H+ + NADPH ⇌ FADH2 + NADP(+) | cytoplasm | 1.3.1.24 | Fusarium_graminearum@Seq_11391 | -
"1,2-Dihydronaphthalene-1,2-diol dehydrogenase" | NADP(+) + 1,2-dihydronaphthalene-1,2-diol → H+ + NADPH + naphthalene-1,2-diol | cytoplasm | 1.5.1.30, 1.5.1.45 | Fusarium_graminearum@Seq_11719 or Fusarium_graminearum@Seq_2666 or Fusarium_graminearum@Seq_6365 | -
R07498 | NADP(+) + 5alpha-cholest-8-en-3beta-ol ⇌ H+ + NADPH + zymosterol | cytoplasm | 6.3.2.11 | Fusarium_graminearum@Seq_10524 or Fusarium_graminearum@Seq_3948 or Fusarium_graminearum@Seq_9356 | -
cholestenol delta-isomerase, lumped reaction | oxygen + S-adenosyl-L-methionine + zymosterol → ergosta-5,7,22,24(28)-tetraen-3beta-ol + H+ + 2 H2O + S-adenosyl-L-homocysteine | cytoplasm | - | - | -
ergosta-5,6,22,24,(28)-tetraen-3beta-ol transport | ergosta-5,7,22,24(28)-tetraen-3beta-ol [cytoplasm] ⇌ ergosta-5,7,22,24(28)-tetraen-3beta-ol [endoplasmic reticulum] | several | - | - | -
ergosta-5,7,22,24(28)-tetraen-3beta-ol transport | ergosta-5,7,22,24(28)-tetraen-3beta-ol [extracellular] ⇌ ergosta-5,7,22,24(28)-tetraen-3beta-ol [cytoplasm] | several | - | - | -
S-adenosyl-L-homocysteine transport | S-adenosyl-L-homocysteine [cytoplasm] ⇌ S-adenosyl-L-homocysteine [mitochondrion] | several | - | - | -
S-adenosyl-L-homocysteine transport, cytoplasm-ER membrane | S-adenosyl-L-homocysteine [cytoplasm] ⇌ S-adenosyl-L-homocysteine [endoplasmic reticulum membrane] | several | - | - | -
S-Adenosyl-L-methionine:protein-C-terminal-S-farnesyl-L-cysteine O-methyltransferase | S-adenosyl-L-methionine + Protein C-terminal S-farnesyl-L-cysteine ⇌ S-adenosyl-L-homocysteine + Protein C-terminal S-farnesyl-L-cysteine methyl ester | cytoplasm | 2.1.1.100 | YDR410C | -
S-adenosyl-L-methionine:carnosine N-methyltransferase | S-adenosyl-L-methionine + carnosine ⇌ H+ + S-adenosyl-L-homocysteine + anserine | cytoplasm | 2.1.1.22 | YNL092W | -
S-adenosyl-L-methionine:2-Hydroxyestrone O-methyltransferase | S-adenosyl-L-methionine + 2-hydroxyestrone ⇌ H+ + S-adenosyl-L-homocysteine + 2-methoxyestrone | cytoplasm | 1.4.3.21, 1.4.3.6 | Fusarium_graminearum@Seq_10719 | -
R04764 | S-adenosyl-L-methionine + 2-hydroxy-17beta-estradiol ⇌ H+ + S-adenosyl-L-homocysteine + 2-methoxy-17beta-estradiol | cytoplasm | 2.1.1.6 | Fusarium_graminearum@Seq_10719 | -
N(pi)-methyl-L-histidine:beta-alanine ligase (ADP-forming) | ADP + H+ + phosphate + anserine → ATP + beta-alanine + N(pros)-methyl-L-histidine | cytoplasm | 2.1.1.68 | Fusarium_graminearum@Seq_3201 | -
L-histidine:beta-alanine ligase (ADP-forming) | ATP + beta-alanine + L-histidine → ADP + H+ + phosphate + carnosine | cytoplasm | 6.3.2.11 | Fusarium_graminearum@Seq_3201 | -
zymosterol transport | zymosterol [cell envelope] ⇌ zymosterol [cytoplasm] | several | - | YOR328W or YOR328W or YOR328W or YOR328W or YOR328W or YOR328W or YOR328W or YOR328W or YOR328W or YOR328W or YOR328W or YOR328W or YOR328W or YOR328W or YOR328W | -
zymosterol transport, cytoplasm-ER membrane | zymosterol [cytoplasm] ⇌ zymosterol [endoplasmic reticulum membrane] | several | - | - | -
zymosterol transport, ER membrane-lipid particle | zymosterol [endoplasmic reticulum membrane] ⇌ zymosterol [lipid particle] | several | - | - | -
"delta8,24-Cholestadien-3beta-ol delta7-delta8-isomerase" | zymosterol → 5alpha-cholesta-7,24-dien-3beta-ol | cytoplasm | 5.3.3.1, 5.3.3.5 | Fusarium_graminearum@Seq_9150 or Fusarium_graminearum@Seq_9386 or Fusarium_graminearum@Seq_4464 | -
lanosterol D24-reductase | H+ + NADPH + 5alpha-cholesta-7,24-dien-3beta-ol → NADP(+) + 5alpha-cholest-7-en-3beta-ol | cytoplasm | 1.3.1.72 | Fusarium_graminearum@Seq_10524 or Fusarium_graminearum@Seq_3948 or Fusarium_graminearum@Seq_9356 | -
R07507 | H+ + NADPH + cholesta-5,7,24-trien-3beta-ol ⇌ NADP(+) + cholesta-5,7-dien-3beta-ol | cytoplasm | 1.3.1.72 | Fusarium_graminearum@Seq_10524 or Fusarium_graminearum@Seq_3948 or Fusarium_graminearum@Seq_9356 | -
Caffeic aldehyde:DP+ oxidoreductase (CoA-caffeoylating) | H+ + NADPH + caffeoyl-CoA ⇌ CoA + NADP(+) + (E)-caffeyl aldehyde | cytoplasm | 5.5.1.2 | Fusarium_graminearum@Seq_9545 | -
cinnamaldehyde:DP+ oxidoreductase (CoA-cinnamoylating) | H+ + NADPH + 5-hydroxyferuloyl-CoA ⇌ CoA + NADP(+) + (E)-5-hydroxyconiferaldehyde | cytoplasm | 1.2.1.44 | Fusarium_graminearum@Seq_9545 | -
L-galactonate:DP+ oxidoreductase | NADP(+) + L-galactonate ⇌ H+ + NADPH + D-galactupyranuronate | cytoplasm | 3.2.1.91 | Fusarium_graminearum@Seq_912 | -
L-galactonate:D+ oxidoreductase | H+ + NADH + D-galactupyranuronate ⇌ NAD + L-galactonate | cytoplasm | 1.2.1.36 | Fusarium_graminearum@Seq_912 | -
L-galactonate hydro-lyase (2-dehydro-3-deoxy-L-galactonate-forming) | L-galactonate → H2O + 2-dehydro-3-deoxy-L-galactonate | cytoplasm | 4.2.1.146 | Fusarium_graminearum@Seq_10576 | -
2-dehydro-3-deoxy-L-galactonate L-glyceraldehyde-lyase (pyruvate-forming) | 2-dehydro-3-deoxy-L-galactonate ⇌ pyruvate + L-glyceraldehyde | cytoplasm | 4.1.2.54 | Fusarium_graminearum@Seq_12480 or Fusarium_graminearum@Seq_3904 or Xylona_heveae@Seq_7237 or Fusarium_graminearum@Seq_6399 or Fusarium_graminearum@Seq_723 or Fusarium_graminearum@Seq_9750 | -
2-dehydro-3-deoxy-L-rhamnonate (S)-lactaldehyde lyase (pyruvate-forming) | 2-dehydro-3-deoxy-L-rhamnonate ⇌ (S)-lactaldehyde + pyruvate | cytoplasm | 4.1.2.53 | Fusarium_graminearum@Seq_10023 or Fusarium_graminearum@Seq_13309 or Fusarium_graminearum@Seq_7005 or Fusarium_graminearum@Seq_9750 | -
5-Dehydro-4-deoxy-D-glucarate tartronate-semialdehyde-lyase | 5-dehydro-4-deoxy-D-glucarate ⇌ pyruvate + 2-hydroxy-3-oxopropanoate | cytoplasm | 4.1.2.20 | Xylona_heveae@Seq_1435 | -
R03277 | 2-dehydro-3-deoxy-D-glucarate ⇌ pyruvate + 2-hydroxy-3-oxopropanoate | cytoplasm | 4.1.2.20 | Xylona_heveae@Seq_1435 | -
"(2S,3R)-3-hydroxybutane-1,2,3-tricarboxylate pyruvate-lyase (succinate-forming)" | (2S,3R)-3-hydroxybutane-1,2,3-tricarboxylic acid ⇌ pyruvate + succinate | cytoplasm | 4.1.3.30 | Fusarium_graminearum@Seq_8808 | -
MNXR122501 | H+ + pyruvate + 2-methyl-3-oxopropanoate → H2O + 4-hydroxy-2-keto-5-methyl-6-oxo-3-hexenoate | cytoplasm | - | Fusarium_graminearum@Seq_10185 or Fusarium_graminearum@Seq_3306 or Fusarium_graminearum@Seq_7374 or Fusarium_graminearum@Seq_8205 or Fusarium_graminearum@Seq_9743 | -
MNXR118875 | glutarate + succinyl-CoA ⇌ succinate + glutaryl-CoA | cytoplasm | 2.8.3.13 | Fusarium_graminearum@Seq_7865 | -
"glutaryl-CoA:electron-transfer flavoprotein 2,3-oxidoreductase (decarboxylating)" | FAD + 2 H+ + glutaryl-CoA ⇌ CO2 + FADH2 + but-2-enoyl-CoA | cytoplasm | 1.14.13.-, 1.14.14.1 | Fusarium_graminearum@Seq_3059 or Fusarium_graminearum@Seq_6663 | -
(S)-3-hydroxybutanoyl-CoA hydro-lyase | (3S)-hydroxybutanoyl-CoA ⇌ H2O + but-2-enoyl-CoA | cytoplasm | 4.2.1.150, 4.2.1.17, 4.2.1.55 | Fusarium_graminearum@Seq_10687 or Fusarium_graminearum@Seq_2566 or Fusarium_graminearum@Seq_3286 or Fusarium_graminearum@Seq_459 or Fusarium_graminearum@Seq_7059 or Fusarium_graminearum@Seq_7235 | -
R05595 | H2O + but-2-enoyl-CoA ⇌ 3-hydroxybutanoyl-CoA | cytoplasm | 4.2.1.17, 4.2.1.74 | Fusarium_graminearum@Seq_10687 or Fusarium_graminearum@Seq_2566 or Fusarium_graminearum@Seq_3286 or Fusarium_graminearum@Seq_459 or Fusarium_graminearum@Seq_7059 or Fusarium_graminearum@Seq_7235 | -
glycerol:DP+ oxidoreductase (D/L-glyceraldehyde-forming) | H+ + NADPH + L-glyceraldehyde → glycerol + NADP(+) | cytoplasm | 1.1.1.372 | Fusarium_graminearum@Seq_1806 | -
glycerol transport via channel | glycerol [cytoplasm] → glycerol [extracellular] | several | - | YLL043W or YLL043W | -
glycerol transport | glycerol [extracellular] + H+ [extracellular] → glycerol [cytoplasm] + H+ [cytoplasm] | several | - | YDR536W or YDR536W or YPL189W | 15703210, 21623372
glycerol transport, lipid particle-cytoplasm | glycerol [lipid particle] ⇌ glycerol [cytoplasm] | several | - | - | -
"dTDP-6-deoxy-L-mannose:DP+ 4-oxidoreductase (3,5-epimerizing)" | H+ + NADPH + dTDP-4-dehydro-6-deoxy-alpha-D-glucose ⇌ NADP(+) + dTDP-beta-L-rhamnose | cytoplasm | 1.1.1.-, 5.1.3.- | Fusarium_graminearum@Seq_11858 | -
L-rhamnose:DP+ 1-oxidoreductase | H+ + NADPH + L-rhamnono-1,4-lactone ⇌ NADP(+) + L-rhamnose | cytoplasm | 3.5.1.10 | Fusarium_graminearum@Seq_8991 | -
L-rhamnose:D+ 1-oxidoreductase | H+ + NADH + L-rhamnono-1,4-lactone ⇌ NAD + L-rhamnose | cytoplasm | 1.1.1.377, 1.1.1.378 | Fusarium_graminearum@Seq_8991 | -
cholesterol:DP+ delta7-oxidoreductase | H+ + NADPH + cholesta-5,7-dien-3beta-ol → NADP(+) + cholesterol | cytoplasm | 1.3.1.21 | Fusarium_graminearum@Seq_10334 | -
Cholesterol:D+ delta7-oxidoreductase | NAD + cholesterol ⇌ H+ + NADH + cholesta-5,7-dien-3beta-ol | cytoplasm | 1.14.13.-, 1.14.14.1 | Fusarium_graminearum@Seq_10334 | -
(S)-3-Hydroxyisobutyryl-CoA hydro-lyase | (3S)-hydroxybutanoyl-CoA ⇌ H2O + (2E)-2-methylpropenoyl-CoA | cytoplasm | 4.2.1.17 | Fusarium_graminearum@Seq_10687 or Fusarium_graminearum@Seq_2566 or Fusarium_graminearum@Seq_3286 or Fusarium_graminearum@Seq_459 or Fusarium_graminearum@Seq_7059 or Fusarium_graminearum@Seq_7235 | -
2-Hydroxyglutarate:(acceptor) 2-oxidoreductase | FAD + H+ + 2-hydroxyglutarate ⇌ 2-oxoglutarate + FADH2 | cytoplasm | 1.1.99.2 | Fusarium_graminearum@Seq_5541 | -
L-cysteinylglycine dipeptidase | H2O + L-cysteinylglycine ⇌ L-cysteine + L-glycine | cytoplasm | 3.4.13.- | YFR044C | -
thiazole phosphate synthesis (xylulose 5-phosphate) | D-xylulose 5-phosphate + H+ + L-cysteine + L-glycine + O-acetyl-L-homoserine → 4-methyl-5-(2-phosphonooxyethyl)thiazole + acetate + ammonium + CO2 + gamma-aminobutyrate + 3 H2O + pyruvate | cytoplasm | - | - | -
"hercynine,L-cysteine:oxygen [S-(hercyn-2-yl)-L-cysteine S-oxide-forming]" | L-cysteine + oxygen + hercynine → H2O + S-(hercyn-2-yl)-L-cysteine S-oxide | cytoplasm | 1.14.99.51 | Fusarium_graminearum@Seq_1254 or Fusarium_graminearum@Seq_12699 or Fusarium_graminearum@Seq_1339 or Fusarium_graminearum@Seq_6413 or Fusarium_graminearum@Seq_880 | -
L-Cysteine:oxygen oxidoreductase | L-cysteine + oxygen → H+ + 3-sulfino-L-alanine | cytoplasm | 1.13.11.20 | Fusarium_graminearum@Seq_3691 or Fusarium_graminearum@Seq_6610 | -
3-Sulfino-L-alanine 4-carboxy-lyase | H2O + 3-sulfino-L-alanine → L-alanine + sulphite | cytoplasm | 3.13.1.- | - | -
sulfite transport | sulphite [cytoplasm] → sulphite [extracellular] | several | - | YPL092W or YPL092W | 10870099
sulphite transport | sulphite [cytoplasm] ⇌ sulphite [mitochondrion] | several | - | - | -
thiosulfate:cyanide sulfurtranserase | hydrogen cyanide + thiosulfate ⇌ H+ + sulphite + thiocyanate | mitochondrion | 2.8.1.1, 2.8.1.- | YOR251C or YOR286W | -
Sulfite:oxygen oxidoreductase | H2O + oxygen + sulphite → hydrogen peroxide + sulphate | cytoplasm | 1.8.3.1 | Fusarium_graminearum@Seq_5125 or Fusarium_graminearum@Seq_1639 | -
Putative sulfate transporter YPR003C | sulphate [cytoplasm] ⇌ sulphate [endoplasmic reticulum] | several | - | YPR003C | -
3-Sulfino-L-alanine transport via proton antiport | H+ [extracellular] + 3-sulfino-L-alanine [extracellular] ⇌ H+ [cytoplasm] + 3-sulfino-L-alanine [cytoplasm] | several | - | - | -
glycine transport | H+ [extracellular] + L-glycine [extracellular] ⇌ H+ [cytoplasm] + L-glycine [cytoplasm] | several | - | YDR508C or YDR508C or YDR508C or YDR508C or YDR508C or YDR508C or YPL265W or YPL265W or YPL265W or YDR508C or YDR508C or YDR508C | 9573211
glycine transport | L-glycine [cytoplasm] ⇌ L-glycine [mitochondrion] | several | - | YPR058W | -
Cys-Gly metallodipeptidase DUG1 (EC 3.4.13.-) (Deficient in utilization of glutathione protein 1) (GSH degradosomal complex subunit DUG1) | H2O + R-S-Cysteinylglycine ⇌ L-glycine + S-Substituted L-cysteine | cytoplasm | 3.4.13.- | YFR044C | -
D-aminoacyl-tRNA deacylase (DTD) (EC 3.1.1.96) (D-tyrosyl-tRNA(Tyr) deacylase) (Gly-tRNA(Ala) deacylase) (EC 3.1.1.-) | H2O + Glycyl-tRNA(Ala) ⇌ L-glycine + tRNA(Ala) | cytoplasm | 3.1.1.96, 3.1.1.- | YDL219W | -
Thiamine thiazole synthase (Thiazole biosynthetic enzyme) | L-glycine + NAD + Sulfur donor ⇌ 3 H2O + nicotinamide + ADP-5-ethyl-4-methylthiazole-2-carboxylate | cytoplasm | - | YGR144W | -
nicotinamide N-methyltransferase | nicotinamide + S-adenosyl-L-methionine → 1-methylnicotinamide + S-adenosyl-L-homocysteine | cytoplasm | 2.1.1.- | YLR285W | 12736687
nicotinamide diffusion | nicotinamide [cytoplasm] ⇌ nicotinamide [nucleus] | several | - | - | -
glycine:oxygen oxidoreductase (deaminating);Aminoacetic acid:oxygen oxidoreductase (deaminating) | H2O + L-glycine + oxygen → ammonium + glyoxylate + hydrogen peroxide | cytoplasm | 1.4.3.19, 1.4.3.3 | Fusarium_graminearum@Seq_10163 or Fusarium_graminearum@Seq_10612 or Fusarium_graminearum@Seq_3957 or Fusarium_graminearum@Seq_6054 | -
L-cysteinylglycine transport | H+ [cytoplasm] + L-cysteinylglycine [cytoplasm] ⇌ H+ [mitochondrion] + L-cysteinylglycine [mitochondrion] | several | - | - | -
Deaminated glutathione amidase (dGSH amidase) (EC 3.5.1.-) (Nitrilase homolog 1) | H2O + N-(4-oxoglutarate)-L-cysteinylglycine ⇌ 2-oxoglutarate + L-cysteinylglycine | mitochondrion | 3.5.1.- | YJL126W | -
2-aminobutyrate transport | H+ [extracellular] + 2-aminobutanoate [extracellular] ⇌ H+ [cytoplasm] + 2-aminobutanoate [cytoplasm] | several | - | - | -
MNXR114300 | CO2 + 2-(alpha-Hydroxypropyl)thiamine diphosphate ⇌ 2-oxobutanoate + H+ + TDP | cytoplasm | 1.1.3.8 | Fusarium_graminearum@Seq_12276 or Fusarium_graminearum@Seq_10479 | -
thiamine diphosphate transport | TDP [cytoplasm] → TDP [mitochondrion] | several | - | YGR096W | 12411483
R07599 | 3-methyl-2-oxobutanoate + H+ + TDP ⇌ CO2 + 2-methyl-1-hydroxypropylthiamine diphosphate | cytoplasm | 1.14.13.-, 1.14.14.1 | Fusarium_graminearum@Seq_12276 or Fusarium_graminearum@Seq_10479 | -
R07600 | Enzyme N6-(lipoyl)lysine + 2-methyl-1-hydroxypropylthiamine diphosphate ⇌ TDP + [Dihydrolipoyllysine-residue (2-methylpropanoyl)transferase] S-(2-methylpropanoyl)dihydrolipoyllysine | cytoplasm | 1.2.4.4 | Fusarium_graminearum@Seq_12276 or Fusarium_graminearum@Seq_10479 | -
R07601 | 4-methyl-2-oxopentanoate + H+ + TDP → CO2 + 3-Methyl-1-hydroxybutyl-ThPP | cytoplasm | 1.2.4.4 | Fusarium_graminearum@Seq_12276 or Fusarium_graminearum@Seq_10479 | -
R07602 | Enzyme N6-(lipoyl)lysine + 3-Methyl-1-hydroxybutyl-ThPP ⇌ TDP + [Dihydrolipoyllysine-residue (2-methylpropanoyl)transferase] S-(3-methylbutanoyl)dihydrolipoyllysine | cytoplasm | 1.2.4.4 | Fusarium_graminearum@Seq_12276 or Fusarium_graminearum@Seq_10479 | -
R07603 | (S)-3-methyl-2-oxopentanoate + H+ + TDP ⇌ CO2 + 2-Methyl-1-hydroxybutyl-ThPP | cytoplasm | 1.2.4.4 | Fusarium_graminearum@Seq_12276 or Fusarium_graminearum@Seq_10479 | -
R07604 | Enzyme N6-(lipoyl)lysine + 2-Methyl-1-hydroxybutyl-ThPP ⇌ TDP + [Dihydrolipoyllysine-residue (2-methylpropanoyl)transferase] S-(2-methylbutanoyl)dihydrolipoyllysine | cytoplasm | 1.2.4.4 | Fusarium_graminearum@Seq_12276 or Fusarium_graminearum@Seq_10479 | -
MNXR114301 | Enzyme N6-(lipoyl)lysine + 2-(alpha-Hydroxypropyl)thiamine diphosphate ⇌ TDP + Enzyme N6-(S-propyldihydrolipoyl)lysine | cytoplasm | 1.2.4.4 | Fusarium_graminearum@Seq_12276 or Fusarium_graminearum@Seq_10479 | -
propanoyl-CoA:enzyme N6-(dihydrolipoyl)lysine S-propanoyltransferase | CoA + Enzyme N6-(S-propyldihydrolipoyl)lysine ⇌ propionyl-CoA + Enzyme N6-(dihydrolipoyl)lysine | cytoplasm | 1.1.1.289 | Fusarium_graminearum@Seq_7280 | -
propionyl-CoA transport | ATP [cytoplasm] + H2O [cytoplasm] + propionyl-CoA [cytoplasm] → ADP [mitochondrion] + H+ [mitochondrion] + phosphate [mitochondrion] + propionyl-CoA [mitochondrion] | several | - | - | -
2-Methyl-3-oxopropanoate:D+ oxidoreductase (CoA-propanoylating) | CoA + NAD + 2-methyl-3-oxopropanoate ⇌ CO2 + NADH + propionyl-CoA | cytoplasm | 1.1.1.262 | Fusarium_graminearum@Seq_1888 or Fusarium_graminearum@Seq_8387 | -
(S)-Methylmalonate semialdehyde:D+ oxidoreductase (CoA-propanoylating) | CoA + NAD + (S)-Methylmalonate semialdehyde ⇌ CO2 + NADH + propionyl-CoA | cytoplasm | 1.2.1.27 | Fusarium_graminearum@Seq_1888 or Fusarium_graminearum@Seq_8387 | -
2-methylpropanoyl-CoA:enzyme N6-(dihydrolipoyl)lysine S-(2-methylpropanoyl)transferase | 2-methylpropanoyl-CoA + Enzyme N6-(dihydrolipoyl)lysine ⇌ CoA + [Dihydrolipoyllysine-residue (2-methylpropanoyl)transferase] S-(2-methylpropanoyl)dihydrolipoyllysine | cytoplasm | 5.1.3.3 | Fusarium_graminearum@Seq_7280 | -
3-methylbutanoyl-CoA:enzyme N6-(dihydrolipoyl)lysine S-(3-methylbutanoyl)transferase | 3-methylbutanoyl-CoA + Enzyme N6-(dihydrolipoyl)lysine ⇌ CoA + [Dihydrolipoyllysine-residue (2-methylpropanoyl)transferase] S-(3-methylbutanoyl)dihydrolipoyllysine | cytoplasm | 2.3.1.168 | Fusarium_graminearum@Seq_7280 | -
"4-methyl-2-oxopentanoate:[dihydrolipoyllysine-residue (2-methylpropanoyl)transferase] lipoyllysine 2-oxidoreductase (decarboxylating, acceptor-2-methylpropanoylating)" | 4-methyl-2-oxopentanoate + H+ + Enzyme N6-(lipoyl)lysine ⇌ CO2 + [Dihydrolipoyllysine-residue (2-methylpropanoyl)transferase] S-(3-methylbutanoyl)dihydrolipoyllysine | cytoplasm | 1.2.4.4 | Fusarium_graminearum@Seq_12276 | -
"(S)-3-Methyl-2-oxopentanoate:[dihydrolipoyllysine-residue (2-methylpropanoyl)transferase] lipoyllysine 2-oxidoreductase (decarboxylating, acceptor-2-methylpropanoylating)" | (S)-3-methyl-2-oxopentanoate + H+ + Enzyme N6-(lipoyl)lysine ⇌ CO2 + [Dihydrolipoyllysine-residue (2-methylpropanoyl)transferase] S-(2-methylbutanoyl)dihydrolipoyllysine | cytoplasm | 1.2.3.1 | Fusarium_graminearum@Seq_12276 | -
citrate oxaloacetate-lyase (forming acetate from the pro-S carboxymethyl group of citrate);Citrate oxaloacetate-lyase ((pro-3S)-CH2COO- -->acetate) | citrate → acetate + oxaloacetate | cytoplasm | 4.1.3.6 | Fusarium_graminearum@Seq_2720 | -
Phosphoenolpyruvate transport in via proton symport | H+ [extracellular] + phosphoenolpyruvate [extracellular] ⇌ H+ [cytoplasm] + phosphoenolpyruvate [cytoplasm] | several | - | - | -
"benzo[a]pyrene-7,8-oxide hydrolase" | H2O + Benzo[a]pyrene-7,8-oxide ⇌ Benzo[a]pyrene-7,8-diol | cytoplasm | 3.3.2.9 | Xylona_heveae@Seq_3776 or Fusarium_graminearum@Seq_1301 or Fusarium_graminearum@Seq_1445 or Fusarium_graminearum@Seq_2861 or Fusarium_graminearum@Seq_4714 or Xylona_heveae@Seq_3776 or Fusarium_graminearum@Seq_6401 or Fusarium_graminearum@Seq_6630 or Fusarium_graminearum@Seq_749 or Fusarium_graminearum@Seq_812 | -
nitric oxide, NADPH2:oxygen oxidoreductase | NADH + 2 oxygen + 2 nitric oxide → H+ + NAD + 2 nitrate | cytoplasm | 1.14.12.17 | YGR234W or YGR234W | -
nitrite:D+ oxidoreductase;DH:nitrate oxidoreductase | H+ + NADH + nitrate → H2O + NAD + Nitrite | cytoplasm | 1.7.1.1, 1.7.1.2 | Fusarium_graminearum@Seq_1639 or Fusarium_graminearum@Seq_6797 or Fusarium_graminearum@Seq_7381 | -
nitrite:DP+ oxidoreductase;DPH:nitrate oxidoreductase | H+ + NADPH + nitrate → H2O + NADP(+) + Nitrite | cytoplasm | 1.7.1.2, 1.7.1.3 | Fusarium_graminearum@Seq_1639 or Fusarium_graminearum@Seq_6797 or Fusarium_graminearum@Seq_7381 | -
nitrate transport via diffusion (extracellular to periplasm) | nitrate [cytoplasm] ⇌ nitrate [extracellular] | several | - | - | -
Flavohemoprotein (EC 1.14.12.17) (Flavohemoglobin) (Hemoglobin-like protein) (Nitric oxide dioxygenase) (NO oxygenase) (NOD) | NADPH + 2 oxygen + 2 nitric oxide → H+ + NADP(+) + 2 nitrate | cytoplasm | 1.14.12.17 | YGR234W or YGR234W | -
myo-inositol transport, cytoplasm-ER membrane | myo-inositol [cytoplasm] ⇌ myo-inositol [endoplasmic reticulum membrane] | several | - | - | -
UDP-alpha-D-galactose:myo-inositol 3-alpha-D-galactosyltransferase;UDP-galactose:myo-inositol 1-alpha-D-galactosyltransferase | myo-inositol + UDP-D-galactose → H+ + UDP + alpha-D-galactosyl-(1->3)-1D-myo-inositol | cytoplasm | 2.4.1.123 | Fusarium_graminearum@Seq_5512 or Fusarium_graminearum@Seq_9446 | -
1-alpha-D-Galactosyl-myo-inositol:sucrose 6-alpha-D-galactosyltransferase | sucrose + alpha-D-galactosyl-(1->3)-1D-myo-inositol → myo-inositol + raffinose | cytoplasm | 2.4.1.82 | Fusarium_graminearum@Seq_12259 | -
myo-Inositol:oxygen oxidoreductase | myo-inositol + oxygen → H+ + H2O + D-glucuronate | cytoplasm | 1.13.99.1 | Fusarium_graminearum@Seq_6153 | -
SN38 glucuronide glucuronosohydrolase | H2O + SN38 glucuronide ⇌ D-glucuronate + SN-38 | cytoplasm | 2.5.1.32 | Fusarium_graminearum@Seq_4259 or Fusarium_graminearum@Seq_5054 | -
R08259 | UDP-alpha-D-glucuronate + SN-38 → H+ + UDP + SN38 glucuronide | cytoplasm | 6.2.1.2 | Xylona_heveae@Seq_3486 | -
Raffinose galactohydrolase | H2O + raffinose → D-galactose + sucrose | cytoplasm | 3.2.1.22 | Fusarium_graminearum@Seq_2638 or Fusarium_graminearum@Seq_3595 or Fusarium_graminearum@Seq_6622 or Fusarium_graminearum@Seq_7329 | -
stachyose synthase | sucrose + stachyose → 2 raffinose | cytoplasm | 2.4.1.- | - | -
MNXR122225 | 2 raffinose → sucrose + stachyose | cytoplasm | - | Fusarium_graminearum@Seq_3595 or Fusarium_graminearum@Seq_7329 | -
a-galactosidase (stachyose) | H2O + stachyose → D-galactose + raffinose | cytoplasm | 3.2.1.22 | Fusarium_graminearum@Seq_2638 or Fusarium_graminearum@Seq_3595 or Fusarium_graminearum@Seq_6622 or Fusarium_graminearum@Seq_7329 | -
MNXR122224 | 2 stachyose → raffinose + verbascose | cytoplasm | - | Fusarium_graminearum@Seq_3595 or Fusarium_graminearum@Seq_7329 | -
L-methionine transport | H+ [extracellular] + L-methionine [extracellular] ⇌ H+ [cytoplasm] + L-methionine [cytoplasm] | several | - | YGR055W or YDR508C or YDR508C or YDR508C or YDR508C or YDR508C or YDR508C or YDR508C or YDR508C or YDR508C or YHL036W | -
L-methionine:thioredoxin-disulfide S-oxidoreductase | H2O + L-methionine + TRX1 disulphide ⇌ TRX1 + L-methionine (S)-S-oxide | cytoplasm | 1.8.4.11 | YER042W | -
hydrogen peroxide reductase (thioredoxin) | hydrogen peroxide + TRX1 → 2 H2O + TRX1 disulphide | cytoplasm | 1.11.1.15 | (YML028W and YGR209C) or (YML028W and YGR209C) | 15210711
oxidized thioredoxin transport | TRX1 disulphide [cytoplasm] ⇌ TRX1 disulphide [peroxisome] | several | - | - | -
L-methionine:oxidized-thioredoxin S-oxidoreductase | H2O + L-methionine + TRX1 disulphide ⇌ TRX1 + L-Methionine S-oxide | cytoplasm | 1.8.4.14 | YKL069W | -
ribonucleoside-triphosphate reductase (ATP) | ATP + TRX1 → dATP + H2O + TRX1 disulphide | cytoplasm | - | YGR209C or YGR209C | -
dATP deamination | dATP + H+ + H2O → ammonium + dITP | cytoplasm | - | - | -
Inosine triphosphate pyrophosphatase (ITPase) (Inosine triphosphatase) (EC 3.6.1.9) (Hydroxylaminopurine sensitivity protein 1) (Non-canonical purine NTP pyrophosphatase) (Non-standard purine NTP pyrophosphatase) (Nucleoside-triphosphate diphosphatase) (Nucleoside-triphosphate pyrophosphatase) (NTPase) | dATP + H2O → dAMP + diphosphate + H+ | cytoplasm | 3.6.1.9 | YJR069C | -
5'-nucleotidase (dAMP) | dAMP + H2O → 2'-deoxyadenosine + phosphate | cytoplasm | - | Fusarium_graminearum@Seq_10688 or Fusarium_graminearum@Seq_4952 or Fusarium_graminearum@Seq_6878 | -
deoxyadenylate kinase | ATP + dAMP ⇌ ADP + dADP | cytoplasm | - | YDL166C | -
dADP transport | dADP [cytoplasm] ⇌ dADP [nucleus] | several | - | - | -
dADP deamination | dADP + H+ + H2O → ammonium + dIDP | cytoplasm | - | - | -
DNA pseudoreaction | 0.0036 dAMP + 0.0024 dCMP + 0.0024 dGMP + 0.0036 dTMP → DNA | cytoplasm | - | - | -
Endopolyphosphatase (EC 3.6.1.10) (Deoxyadenosine triphosphate phosphohydrolase) (dATP phosphohydrolase) (EC 3.6.1.-) (Exopolyphosphatase) (EC 3.6.1.11) (Phosphate metabolism protein 5) | dATP + H2O → dADP + H+ + phosphate | cytoplasm | 3.6.1.10, 3.6.1.-, 3.6.1.11 | YDR452W | -
TRX1 disulphide transport | TRX1 disulphide [cytoplasm] ⇌ TRX1 disulphide [nucleus] | several | - | - | -
ribonucleoside-triphosphate reductase (CTP) | CTP + TRX1 → dCTP + H2O + TRX1 disulphide | cytoplasm | - | YGR209C or YGR209C | -
dCTP nucleotidohydrolase;deoxycytidine 5'-triphosphate diphosphohydrolase | dCTP + H2O → dCMP + diphosphate + H+ | cytoplasm | 3.6.1.12, 3.6.1.65, 3.6.1.9 | Fusarium_graminearum@Seq_7687 | -
5'-nucleotidase (dCMP) | dCMP + H2O → deoxycytidine + phosphate | cytoplasm | - | Fusarium_graminearum@Seq_10688 or Fusarium_graminearum@Seq_4952 or Fusarium_graminearum@Seq_6878 | -
cytidylate kinase (dCMP) | ATP + dCMP ⇌ ADP + dCDP | cytoplasm | - | - | -
dCDP transport | dCDP [cytoplasm] ⇌ dCDP [nucleus] | several | - | - | -
dCDP nucleotidohydrolase | dCDP + H2O → dCMP + H+ + phosphate | cytoplasm | 3.6.1.12, 3.6.1.6 | Fusarium_graminearum@Seq_7687 | -
ribonucleoside-triphosphate reductase (GTP) | GTP + TRX1 → dGTP + H2O + TRX1 disulphide | cytoplasm | - | YGR209C or YGR209C | -
nucleoside-triphosphatase (dGTP) | dGTP + H2O → dGDP + H+ + phosphate | cytoplasm | - | - | -
dGDP transport | dGDP [cytoplasm] ⇌ dGDP [nucleus] | several | - | - | -
nucleoside-diphosphatase (dGDP) | dGDP + H2O → dGMP + H+ + phosphate | cytoplasm | - | - | -
5'-nucleotidase (dGMP) | dGMP + H2O → 2'-deoxyguanosine + phosphate | cytoplasm | - | Fusarium_graminearum@Seq_10688 or Fusarium_graminearum@Seq_4952 or Fusarium_graminearum@Seq_6878 | -
2'-Deoxyguanosine 5'-triphosphate diphosphohydrolase | dGTP + H2O → dGMP + diphosphate + H+ | cytoplasm | 3.6.1.9 | YJR069C | -
ribonucleoside-triphosphate reductase (UTP) | UTP + TRX1 → dUTP + H2O + TRX1 disulphide | cytoplasm | - | YGR209C or YGR209C | -
reduced thioredoxin transport | TRX1 [cytoplasm] ⇌ TRX1 [peroxisome] | several | - | - | -
L-methionine S-oxide transport via diffusion (extracellular) | L-Methionine S-oxide [extracellular] ⇌ L-Methionine S-oxide [cytoplasm] | several | - | - | -
L-Methionine:oxygen oxidoreductase (deaminating) | H2O + L-methionine + oxygen → 4-methylthio-2-oxobutanoate + ammonium + hydrogen peroxide | cytoplasm | 1.4.3.16, 1.4.3.2 | Fusarium_graminearum@Seq_1473 or Fusarium_graminearum@Seq_4037 or Fusarium_graminearum@Seq_4499 or Fusarium_graminearum@Seq_9842 | -
xylitol transport | xylitol [extracellular] ⇌ xylitol [cytoplasm] | several | - | YHR096C or YLL043W or YLL043W or YHR096C | -
riboflavin-5-phosphate phosphohydrolase | FMN + H2O ⇌ phosphate + riboflavin | cytoplasm | 3.1.3.2 | YDL024C or YDL024C | -
riboflavin transport | riboflavin [cytoplasm] → riboflavin [mitochondrion] | several | - | - | -
glycoaldehyde transport | glycolaldehyde [cytoplasm] ⇌ glycolaldehyde [mitochondrion] | several | - | - | -
glycoaldehyde transport | glycolaldehyde [extracellular] ⇌ glycolaldehyde [cytoplasm] | several | - | - | -
glycolaldehyde:D+ oxidoreductase | glycolaldehyde + H2O + NAD → 2 H+ + NADH + glycolate | cytoplasm | 1.2.1.21 | Fusarium_graminearum@Seq_1567 | -
glycolate:oxygen 2-oxidoreductase | oxygen + glycolate → glyoxylate + hydrogen peroxide | cytoplasm | 1.1.3.15 | Fusarium_graminearum@Seq_2908 | -
4-hydroxybenzoate formation | 4-hydroxybenzoyl-CoA + H2O → 4-hydroxybenzoate + CoA + H+ | mitochondrion | - | - | 11583838
4-hydroxybenzoate transport | 4-hydroxybenzoate [cytoplasm] ⇌ 4-hydroxybenzoate [mitochondrion] | several | - | - | -
4PP-IP5 depyrophosphorylation to IP6 | 4-diphospho-1D-myo-inositol pentakisphosphate + H2O ⇌ 2 H+ + myo-inositol hexakisphosphate + phosphate | cytoplasm | 2.7.4.21, 2.7.4.24, 3.6.1.52, 3.6.1.60 | YLR410W or YOR163W | 17412958
6PP-IP5 depyrophosphorylation to IP6 | 6-diphospho-1D-myo-inositol pentakisphosphate + H2O ⇌ 2 H+ + myo-inositol hexakisphosphate + phosphate | cytoplasm | 2.7.4.21, 2.7.4.24, 3.6.1.52, 3.6.1.60 | YLR410W or YOR163W | 17412958
inositol hexakisphosphate transport | myo-inositol hexakisphosphate [cytoplasm] ⇌ myo-inositol hexakisphosphate [nucleus] | several | - | - | -
myo-inositol phosphate transport via diffusion (extracellular to periplasm) | myo-inositol hexakisphosphate [extracellular] ⇌ myo-inositol hexakisphosphate [cytoplasm] | several | - | - | -
5-diphosphoinositol-1,2,3,4,6-pentakisphosphate diphosphohydrolase | 5-diphospho-1D-myo-inositol pentakisphosphate + H2O → 2 H+ + myo-inositol hexakisphosphate + phosphate | cytoplasm | 3.6.1.52, 3.6.1.60 | YOR163W | 10419486
5-methylthioribose-1-phosphate isomerase | S-methyl-5-thio-alpha-D-ribose 1-phosphate ⇌ S-methyl-5-thio-D-ribulose 1-phosphate | cytoplasm | - | YPR118W | 14506228
5-methylthio-5-deoxy-D-ribulose 1-phosphate dehydratase | S-methyl-5-thio-D-ribulose 1-phosphate → 5-(methylsulfanyl)-2,3-dioxopentyl phosphate + H2O | cytoplasm | - | YJR024C | 14506228
5PP-IP5 pyrophosphorylation to 4,5-PP2-IP4 | 5-diphospho-1D-myo-inositol pentakisphosphate + 2 H+ + phosphate ⇌ 4,5-bis(diphospho)-1D-myo-inositol tetrakisphosphate + H2O | cytoplasm | 2.7.4.21, 2.7.4.24 | YLR410W | 17412958
5PP-IP5 pyrophosphorylation to 5,6-PP2-IP4 | 5-diphospho-1D-myo-inositol pentakisphosphate + 2 H+ + phosphate ⇌ 5,6-bis(diphospho)-1D-myo-inositol tetrakisphosphate + H2O | cytoplasm | 2.7.4.21, 2.7.4.24 | YLR410W | 17412958
diphosphoinositol-1,3,4,6-tetrakisphosphate diphosphohydrolase | 5,6-bis(diphospho)-1D-myo-inositol tetrakisphosphate + 3 H2O → 6 H+ + myo-inositol 1,3,4,5,6-pentakisphosphate + 3 phosphate | cytoplasm | 3.6.1.52, 3.6.1.60 | YOR163W | 10419486
1D-myo-inositol 1,3,4,5,6-pentakisphosphate diffusion | myo-inositol 1,3,4,5,6-pentakisphosphate [cytoplasm] ⇌ myo-inositol 1,3,4,5,6-pentakisphosphate [nucleus] | several | - | - | -
ethyl acetate-hydrolyzing esterase | ethyl acetate + H2O → acetate + ethanol + H+ | cytoplasm | 3.1.-.- | YOR126C or YOR126C | 10855721